AGORA 1.03 Collinsella stercoris DSM 13279: Glyoxylate and dicarboxylate metabolism
Organism: Collinsella stercoris DSM 13279
4 reactions and 4 genes.

1. lacaldehyde reductase (S-propane-1,2-diol forming) (LCARS), EC 1.1.1.77
   H+ + (S)-lactaldehyde + NADH ⇌ (S)-propane-1,2-diol + NAD+  (cytosol)
   Genes: 445975.6.peg.1528

2. Phosphoglycolate Phosphatase (PGLYCP), EC 3.1.3.18
   2-phosphonatoglycolate(3-) + H2O → glycolate + phosphate  (cytosol)
   Genes: 445975.6.peg.506 or 445975.6.peg.682

3. tartronate semialdehyde reductase (TRSARr), EC 1.1.1, 1.1.1.60
   2-Hydroxy-3-oxopropanoate + H+ + NADH ⇌ D-glycerate + NAD+  (cytosol)
   Genes: 445975.6.peg.180

4. tartronate semialdehyde reductase, NADP (TRSARry)
   2-Hydroxy-3-oxopropanoate + H+ + NADPH → D-glycerate + NADP+  (cytosol)
   Genes: 445975.6.peg.180